Cell Envelope Biosynthesis in an organism or community that the file does not name
Subsystem of SRR9274899.asm1 (Gibbons-Lab/2021_microbiome_course_data), a genome-scale metabolic model of an organism or community that the file does not name. It holds 48 reactions and 36 genes.
The model file names no subsystems; reactions are grouped by the subsystem or pathway that their identifiers have in BiGG, VMH, KEGG or MetaCyc, so a group may be only a fragment of its pathway.

- (R)-3-Hydroxyoctanoyl-[acyl-carrier protein] -> H2O + Trans-Oct-2-enoyl-[acyl-carrier protein] in the cytosol. 3-hydroxyacyl-[acyl-carrier-protein] dehydratase (n-C8:0) (EC 2.3.1.-, 2.3.1.85, 2.3.1.86, 4.2.1.58, 4.2.1.59, 4.2.1.61), encoded by k141_40_70.
- H+ + NADH + Trans-Oct-2-enoyl-[acyl-carrier protein] -> NAD+ + Octanoyl-ACP (n-C8:0ACP) in the cytosol. Enoyl-[acyl-carrier-protein] reductase (NADH) (n-C8:0) (EC 2.3.1.-), encoded by k141_41_35.
- H2O + Octanoyl-ACP (n-C8:0ACP) -> Acyl carrier protein + H+ + Octanoate (n-C8:0) in the cytosol. Fatty-acyl-ACP hydrolase (EC 3.1.2.21), encoded by k141_65_140.
- Acyl carrier protein + ATP + Tetradecenoate (n-C14:1) -> AMP + Diphosphate + Cis-tetradec-7-enoyl-[acyl-carrier protein] (n-C14:1) in the cytosol. Acyl-[acyl-carrier-protein] synthetase  (n-C14:1) (EC 6.2.1.20), encoded by k141_53_81 or k141_72_114 or (k141_102_189 and k141_53_81) or (k141_15_25 and k141_53_81) or (k141_53_81 and k141_96_16).
- H2O + Cis-tetradec-7-enoyl-[acyl-carrier protein] (n-C14:1) -> Acyl carrier protein + H+ + Tetradecenoate (n-C14:1) in the cytosol. Fatty-acyl-ACP hydrolase (EC 3.1.2.14), encoded by k141_65_140.
- Acyl carrier protein + ATP + Hexadecenoate (n-C16:1) -> AMP + Cis-hexadec-9-enoyl-[acyl-carrier protein] (n-C16:1) + Diphosphate in the cytosol. Acyl-[acyl-carrier-protein] synthetase  (n-C16:1), encoded by k141_53_81 or k141_72_114 or (k141_102_189 and k141_53_81) or (k141_15_25 and k141_53_81) or (k141_53_81 and k141_96_16).
- H2O + Cis-hexadec-9-enoyl-[acyl-carrier protein] (n-C16:1) -> Acyl carrier protein + H+ + Hexadecenoate (n-C16:1) in the cytosol. Fatty-acyl-ACP hydrolase (EC 3.1.2.14), encoded by k141_65_140.
- Acyl carrier protein + ATP + Dodecanoate (n-C12:0) -> AMP + Dodecanoyl-ACP (n-C12:0ACP) + Diphosphate in the cytosol. Acyl-[acyl-carrier-protein] synthetase  (n-C12:0) (EC 6.2.1.), encoded by k141_53_81 or k141_72_114 or (k141_102_189 and k141_53_81) or (k141_15_25 and k141_53_81) or (k141_53_81 and k141_96_16).
- Dodecanoyl-ACP (n-C12:0ACP) + H2O -> Acyl carrier protein + Dodecanoate (n-C12:0) + H+ in the cytosol. Fatty-acyl-ACP hydrolase (EC 3.1.2.21), encoded by k141_65_140.
- Acyl carrier protein + ATP + Octanoate (n-C8:0) -> AMP + Octanoyl-ACP (n-C8:0ACP) + Diphosphate in the cytosol. Acyl-[acyl-carrier-protein] synthetase  (n-C8:0) (EC 6.2.1.), encoded by k141_53_81 or k141_72_114 or (k141_102_189 and k141_53_81) or (k141_15_25 and k141_53_81) or (k141_53_81 and k141_96_16).
- 2 D-Alanine + ATP <-> ADP + D-Alanyl-D-alanine + H+ + Phosphate in the cytosol. D-alanine-D-alanine ligase (reversible) (EC 6.3.2.4), encoded by k141_32_106.
- D-Alanyl-D-alanine + ATP + UDP-N-acetylmuramoyl-L-alanyl-D-gamma-glutamyl-meso-2,6-diaminopimelate -> ADP + H+ + Phosphate + UDP-N-acetylmuramoyl-L-alanyl-D-glutamyl-meso-2,6-diaminopimeloyl-D-alanyl-D-alanine in the cytosol. UDP-N-acetylmuramoyl-L-alanyl-D-glutamyl-meso-2,6-diaminopimeloyl-D-alanyl-D-alanine synthetase (EC 6.3.2.10), encoded by k141_32_129 or k141_40_158.
- Undecaprenyl phosphate + UDP-N-acetylmuramoyl-L-alanyl-D-glutamyl-meso-2,6-diaminopimeloyl-D-alanyl-D-alanine -> Undecaprenyl-diphospho-N-acetylmuramoyl-L-alanyl-D-glutamyl-meso-2,6-diaminopimeloyl-D-alanyl-D-alanine + UMP in the cytosol. Phospho-N-acetylmuramoyl-pentapeptide-transferase (meso-2,6-diaminopimelate) (EC 2.7.8.13), encoded by k141_32_235.
- UDP-N-acetyl-D-glucosamine + Undecaprenyl-diphospho-N-acetylmuramoyl-L-alanyl-D-glutamyl-meso-2,6-diaminopimeloyl-D-alanyl-D-alanine -> H+ + Undecaprenyl-diphospho-N-acetylmuramoyl-(N-acetylglucosamine)-L-ala-D-glu-meso-2,6-diaminopimeloyl-D-ala-D-ala + UDP in the cytosol. UDP-N-acetylglucosamine-N-acetylmuramyl-(pentapeptide)pyrophosphoryl-undecaprenol N-acetylglucosamine transferase (EC 2.4.1.227), encoded by k141_32_238.
- ATP [cytosol] + CoA [cytosol] + Decanoate (n-C10:0) [periplasm] + H+ [periplasm] -> AMP [cytosol] + Decanoyl-CoA (n-C10:0CoA) [cytosol] + H+ [cytosol] + Diphosphate [cytosol]. Fatty-acid-CoA ligase (decanoate transport via vectoral Co-A coupling), encoded by k141_15_25 or k141_15_38 or k141_32_85 or k141_72_114.
- Decanoyl-CoA (n-C10:0CoA) + H2O -> CoA + Decanoate (n-C10:0) + H+ in the cytosol. Fatty-acid-CoA thioesterase (decanoate) (EC 3.1.2.2), no gene assigned.
- ATP [cytosol] + CoA [cytosol] + Dodecanoate (n-C12:0) [periplasm] + H+ [periplasm] -> AMP [cytosol] + Dodecanoyl-CoA (n-C12:0CoA) [cytosol] + H+ [cytosol] + Diphosphate [cytosol]. Fatty-acid-CoA ligase (dodecanoate transport via vectoral Co-A coupling), encoded by k141_15_25 or k141_15_38 or k141_32_85 or k141_72_114.
- Dodecanoyl-CoA (n-C12:0CoA) + H2O -> CoA + Dodecanoate (n-C12:0) + H+ in the cytosol. Fatty-acid-CoA thioesterase (dodecanoate) (EC 3.1.2.2), no gene assigned.
- ATP [cytosol] + CoA [cytosol] + H+ [periplasm] + Tetradecanoate (n-C14:0) [periplasm] -> AMP [cytosol] + H+ [cytosol] + Diphosphate [cytosol] + Tetradecanoyl-CoA (n-C14:0CoA) [cytosol]. Fatty-acid-CoA ligase (tetradecanoate transport via vectoral Co-A coupling), encoded by k141_15_25 or k141_15_38 or k141_32_85 or k141_72_114.
- H2O + Tetradecanoyl-CoA (n-C14:0CoA) -> CoA + H+ + Tetradecanoate (n-C14:0) in the cytosol. Fatty-acid-CoA thioesterase (tetradecanoate) (EC 3.1.2.2), no gene assigned.
- ATP [cytosol] + CoA [cytosol] + H+ [periplasm] + Tetradecenoate (n-C14:1) [periplasm] -> AMP [cytosol] + H+ [cytosol] + Diphosphate [cytosol] + Tetradecenoyl-CoA (n-C14:1CoA) [cytosol]. Fatty-acid-CoA ligase (tetradecenoate transport via vectoral Co-A coupling), encoded by k141_15_25 or k141_15_38 or k141_32_85 or k141_72_114.
- H2O + Tetradecenoyl-CoA (n-C14:1CoA) -> CoA + H+ + Tetradecenoate (n-C14:1) in the cytosol. Fatty-acid-CoA thioesterase (tetradecenoate), no gene assigned.
- ATP [cytosol] + CoA [cytosol] + H+ [periplasm] + Hexadecanoate (n-C16:0) [periplasm] -> AMP [cytosol] + H+ [cytosol] + Palmitoyl-CoA (n-C16:0CoA) [cytosol] + Diphosphate [cytosol]. Fatty-acid-CoA ligase (hexadecanoate transport via vectoral Co-A coupling), encoded by k141_15_25 or k141_15_38 or k141_32_85 or k141_72_114.
- H2O + Palmitoyl-CoA (n-C16:0CoA) -> CoA + H+ + Hexadecanoate (n-C16:0) in the cytosol. Fatty-acid-CoA thioesterase (hexadecanoate) (EC 3.1.2.2, 3.1.2.22), no gene assigned.
- ATP [cytosol] + CoA [cytosol] + H+ [periplasm] + Hexadecenoate (n-C16:1) [periplasm] -> AMP [cytosol] + H+ [cytosol] + Hexadecenoyl-CoA (n-C16:1CoA) [cytosol] + Diphosphate [cytosol]. Fatty-acid-CoA ligase (hexadecenoate transport via vectoral Co-A coupling), encoded by k141_15_25 or k141_15_38 or k141_32_85 or k141_72_114.
- H2O + Hexadecenoyl-CoA (n-C16:1CoA) -> CoA + H+ + Hexadecenoate (n-C16:1) in the cytosol. Fatty-acid-CoA thioesterase (hexadecenoate), no gene assigned.
- ATP [cytosol] + CoA [cytosol] + H+ [periplasm] + Octadecanoate (n-C18:0) [periplasm] -> AMP [cytosol] + H+ [cytosol] + Diphosphate [cytosol] + Stearoyl-CoA (n-C18:0CoA) [cytosol]. Fatty-acid-CoA ligase (octadecanoate transport via vectoral Co-A coupling), encoded by k141_15_25 or k141_15_38 or k141_32_85 or k141_72_114.
- H2O + Stearoyl-CoA (n-C18:0CoA) -> CoA + H+ + Octadecanoate (n-C18:0) in the cytosol. Fatty-acid-CoA thioesterase (octadecanoate) (EC 3.1.2.2), no gene assigned.
- ATP [cytosol] + CoA [cytosol] + H+ [periplasm] + Octadecenoate (n-C18:1) [periplasm] -> AMP [cytosol] + H+ [cytosol] + Octadecenoyl-CoA (n-C18:1CoA) [cytosol] + Diphosphate [cytosol]. Fatty-acid-CoA ligase (octadecenoate transport via vectoral Co-A coupling), encoded by k141_15_25 or k141_15_38 or k141_32_85 or k141_72_114.
- H2O + Octadecenoyl-CoA (n-C18:1CoA) -> CoA + H+ + Octadecenoate (n-C18:1) in the cytosol. Fatty-acid-CoA thioesterase (octadecenoate), no gene assigned.
- ATP [cytosol] + CoA [cytosol] + H+ [periplasm] + Hexanoate (n-C6:0) [periplasm] -> AMP [cytosol] + H+ [cytosol] + Hexanoyl-CoA (n-C6:0CoA) [cytosol] + Diphosphate [cytosol]. Fatty-acid-CoA ligase (hexanoate transport via vectoral Co-A coupling), encoded by k141_15_25 or k141_15_38 or k141_32_85 or k141_72_114.
- H2O + Hexanoyl-CoA (n-C6:0CoA) -> CoA + H+ + Hexanoate (n-C6:0) in the cytosol. Fatty-acid-CoA thioesterase (hexanoate), no gene assigned.
- ATP [cytosol] + CoA [cytosol] + H+ [periplasm] + Octanoate (n-C8:0) [periplasm] -> AMP [cytosol] + H+ [cytosol] + Octanoyl-CoA (n-C8:0CoA) [cytosol] + Diphosphate [cytosol]. Fatty-acid-CoA ligase (octanoate transport via vectoral Co-A coupling), encoded by k141_15_25 or k141_15_38 or k141_32_85 or k141_72_114.
- Acetyl-CoA + D-Glucosamine 1-phosphate -> N-Acetyl-D-glucosamine 1-phosphate + CoA + H+ in the cytosol. Glucosamine-1-phosphate N-acetyltransferase (EC 2.3.1.157, 2.3.1.4), encoded by k141_102_230 or k141_37_15 or k141_81_96.
- N-Acetyl-D-glucosamine 1-phosphate + H+ + UTP -> Diphosphate + UDP-N-acetyl-D-glucosamine in the cytosol. UDP-N-acetylglucosamine diphosphorylase (EC 2.7.7.23), encoded by k141_102_230 or k141_37_15 or k141_81_96.
- Phosphoenolpyruvate + UDP-N-acetyl-D-glucosamine -> Phosphate + UDP-N-acetyl-3-O-(1-carboxyvinyl)-D-glucosamine in the cytosol. UDP-N-acetylglucosamine 1-carboxyvinyltransferase (EC 2.5.1.7), encoded by k141_96_156.
- H+ + NADPH + UDP-N-acetyl-3-O-(1-carboxyvinyl)-D-glucosamine -> NADP+ + UDP-N-acetylmuramate in the cytosol. UDP-N-acetylenolpyruvoylglucosamine reductase (EC 1.3.1.98), encoded by k141_41_22 or k141_99_156 or k141_99_32.
- L-Alanine + ATP + UDP-N-acetylmuramate -> ADP + H+ + Phosphate + UDP-N-acetylmuramoyl-L-alanine in the cytosol. UDP-N-acetylmuramoyl-L-alanine synthetase (EC 6.3.2.8), encoded by k141_32_236 or k141_32_239.
- ATP + D-Glutamate + UDP-N-acetylmuramoyl-L-alanine -> ADP + H+ + Phosphate + UDP-N-acetylmuramoyl-L-alanyl-D-glutamate in the cytosol. UDP-N-acetylmuramoyl-L-alanyl-D-glutamate synthetase (EC 6.3.2.9), encoded by k141_32_236.
- Meso-2,6-Diaminoheptanedioate + ATP + UDP-N-acetylmuramoyl-L-alanyl-D-glutamate -> ADP + H+ + Phosphate + UDP-N-acetylmuramoyl-L-alanyl-D-gamma-glutamyl-meso-2,6-diaminopimelate in the cytosol. UDP-N-acetylmuramoyl-L-alanyl-D-glutamyl-meso-2,6-diaminopimelate synthetase (EC 6.3.2.13), encoded by k141_32_234.
- D-Glucose 1-phosphate + H+ + UTP -> Diphosphate + UDPglucose in the cytosol. UTP-glucose-1-phosphate uridylyltransferase (irreversible) (EC 2.7.7.64, 2.7.7.9), encoded by k141_102_110 or k141_96_126.
- D-Fructose 6-phosphate + L-Glutamine -> D-Glucosamine 6-phosphate + L-Glutamate in the cytosol. Glutamine-fructose-6-phosphate transaminase (EC 2.6.1.16), encoded by k141_72_137.
- D-Glucosamine 1-phosphate <-> D-Glucosamine 6-phosphate in the cytosol. Phosphoglucosamine mutase (EC 5.4.2.10), encoded by k141_41_51 or k141_91_32.
- D-Glutamate <-> L-Glutamate in the cytosol. Glutamate racemase (EC 5.1.1.3), encoded by k141_32_98.
- GDP + H+ + D-Mannose 1-phosphate -> GDP-D-mannose + Phosphate in the cytosol. Mannose-1-phosphate guanylyltransferase (GDP) (EC 2.7.7.22), encoded by k141_53_153 or k141_94_28.
- H2O + 1D-myo-Inositol 1-phosphate -> Myo-Inositol + Phosphate in the cytosol. Myo-inositol 1-phosphatase (EC 3.1.3.25), encoded by k141_6_13.
- H2O + Undecaprenyl diphosphate -> H+ + Phosphate + Undecaprenyl phosphate in the cytosol. Undecaprenyl-diphosphatase, encoded by k141_52_107 or k141_69_154.
- H2O + Undecaprenyl diphosphate -> H+ + Phosphate + Undecaprenyl phosphate in the extracellular space. Undecaprenyl-diphosphatase (periplasm), encoded by k141_69_154.